One subsystem of Scerevisiae_iND750 (cnapy-org/metabolic-pathway-maps), a genome-scale metabolic model of an organism or community that the file does not name: 26 reactions.
The model file names no subsystems; reactions are grouped by the subsystem or pathway that their identifiers have in BiGG, VMH, KEGG or MetaCyc, so a group may be only a fragment of its pathway.

1. acyl-CoA oxidase (hexacanoyl-CoA), peroxisomal
   Hexacosanoyl-CoA (n-C26:0CoA) + O2 → Hydrogen peroxide + trans-Hexacos-2-enoyl-CoA  (peroxisome)

2. _3-hydroxyacyl-CoA dehydratase (3-hydroxyhexacosyl-CoA), peroxisomal, EC 4.2.1.17
   H2O + trans-Hexacos-2-enoyl-CoA ⇌ (S)-3-Hydroxyhexacosyl-CoA  (peroxisome)

3. _3-hydroxyacyl-CoA dehydrogenase (3-oxohexacosyl-CoA), peroxisomal, EC 1.1.1.35
   (S)-3-Hydroxyhexacosyl-CoA + Nicotinamide adenine dinucleotide ⇌ 3-Oxohexacosyl-CoA + H+ + Nicotinamide adenine dinucleotide - reduced  (peroxisome)

4. _3-hydroxyacyl-CoA dehydrogenase (3-oxooctadecanoyl-CoA), peroxisomal, EC 1.1.1.35
   3-Oxooctadecanoyl-CoA + H+ + Nicotinamide adenine dinucleotide - reduced ⇌ (S)-3-Hydroxyoctadecanoyl-CoA + Nicotinamide adenine dinucleotide  (peroxisome)

5. _3-hydroxyacyl-CoA dehydratase (3-hydroxyoctadecanoyl-CoA), peroxisomal, EC 4.2.1.134, 4.2.1.17
   (S)-3-Hydroxyoctadecanoyl-CoA ⇌ H2O + trans-Octadec-2-enoyl-CoA  (peroxisome)

6. acyl-CoA oxidase (dodecanoyl-CoA), peroxisomal
   Dodecanoyl-CoA (n-C12:0CoA) + O2 → trans-Dodec-2-enoyl-CoA + Hydrogen peroxide  (peroxisome)

7. _3-hydroxyacyl-CoA dehydratase (3-hydroxydodecanoyl-CoA), peroxisomal, EC 4.2.1.17, 4.2.1.74
   (S)-3-Hydroxydodecanoyl-CoA ⇌ trans-Dodec-2-enoyl-CoA + H2O  (peroxisome)

8. _3-hydroxyacyl-CoA dehydrogenase (3-oxohexadecanoyl-CoA), peroxisomal, EC 1.1.1.211, 1.1.1.35
   3-Oxohexadecanoyl-CoA + H+ + Nicotinamide adenine dinucleotide - reduced ⇌ (S)-3-Hydroxyhexadecanoyl-CoA + Nicotinamide adenine dinucleotide  (peroxisome)

9. _3-hydroxyacyl-CoA dehydratase (3-hydroxyhexadecanoyl-CoA), peroxisomal, EC 4.2.1.17, 4.2.1.74
   (S)-3-Hydroxyhexadecanoyl-CoA ⇌ H2O + trans-Hexadec-2-enoyl-CoA  (peroxisome)

10. Fatty acid oxidation
   8 Coenzyme A + 8 H2O + 8 Nicotinamide adenine dinucleotide + 7 O2 + Octadecenoyl-CoA (n-C18:1CoA) → 9 Acetyl-CoA + 8 H+ + 7 Hydrogen peroxide + 8 Nicotinamide adenine dinucleotide - reduced  (peroxisome)

11. Fatty acid oxidation
   7 Coenzyme A + 7 H2O + Hexadecenoyl-CoA (n-C16:1CoA) + 7 Nicotinamide adenine dinucleotide + 6 O2 → 8 Acetyl-CoA + 7 H+ + 6 Hydrogen peroxide + 7 Nicotinamide adenine dinucleotide - reduced  (peroxisome)

12. fatty acid oxidation
   6 Coenzyme A + 6 H2O + 6 Nicotinamide adenine dinucleotide + Nicotinamide adenine dinucleotide phosphate - reduced + 6 O2 + Tetradecenoyl-CoA (n-C14:1CoA) → 7 Acetyl-CoA + 5 H+ + 6 Hydrogen peroxide + 6 Nicotinamide adenine dinucleotide - reduced + Nicotinamide adenine dinucleotide phosphate  (peroxisome)

13. fatty acid oxidation (octanoyl-CoA), peroxisomal
   3 Coenzyme A + 3 H2O + 3 Nicotinamide adenine dinucleotide + 3 O2 + Octanoyl-CoA (n-C8:0CoA) → 4 Acetyl-CoA + 3 H+ + 3 Hydrogen peroxide + 3 Nicotinamide adenine dinucleotide - reduced  (peroxisome)

14. _3-Hydroxyacyl-CoA dehydrogenase (3-oxotetradecanoyl-CoA), peroxisomal, EC 1.1.1.211, 1.1.1.35
   3-Oxotetradecanoyl-CoA + H+ + Nicotinamide adenine dinucleotide - reduced ⇌ (S)-3-Hydroxytetradecanoyl-CoA + Nicotinamide adenine dinucleotide  (peroxisome)

15. _3-hydroxyacyl-CoA dehydratase (3-hydroxytetradecanoyl-CoA), peroxisomal, EC 4.2.1.17, 4.2.1.74
   (S)-3-Hydroxytetradecanoyl-CoA ⇌ H2O + trans-Tetradec-2-enoyl-CoA  (peroxisome)

16. _3-hydroxyacyl-CoA dehydrogenase (3-oxodecanoyl-CoA), peroxisomal, EC 1.1.1.211, 1.1.1.35
   3-Oxododecanoyl-CoA + H+ + Nicotinamide adenine dinucleotide - reduced ⇌ (S)-3-Hydroxydodecanoyl-CoA + Nicotinamide adenine dinucleotide  (peroxisome)

17. fatty-acid--CoA ligase (tetradecanoate)
   ATP + Coenzyme A + tetradecanoate (n-C14:0) ⇌ AMP + Diphosphate + Tetradecanoyl-CoA (n-C14:0CoA)  (cytosol)

18. Fatty acid oxidation
   7 Coenzyme A + 7 H2O + Hexadecenoyl-CoA (n-C16:1CoA) + 7 Nicotinamide adenine dinucleotide + Nicotinamide adenine dinucleotide phosphate - reduced + 7 O2 → 8 Acetyl-CoA + 6 H+ + 7 Hydrogen peroxide + 7 Nicotinamide adenine dinucleotide - reduced + Nicotinamide adenine dinucleotide phosphate  (peroxisome)

19. fatty acid oxidation (tetradecansoyl-CoA), peroxisomal
   3 Coenzyme A + 3 H2O + 3 Nicotinamide adenine dinucleotide + 3 O2 + tetracosanoyl-CoA (n-C24:0CoA) → 3 Acetyl-CoA + 3 H+ + 3 Hydrogen peroxide + 3 Nicotinamide adenine dinucleotide - reduced + Stearoyl-CoA (n-C18:0CoA)  (peroxisome)

20. acyl-CoA oxidase (octadecanoyl-CoA), peroxisomal
   O2 + Stearoyl-CoA (n-C18:0CoA) → Hydrogen peroxide + trans-Octadec-2-enoyl-CoA  (peroxisome)

21. _3-hydroxyacyl-CoA dehydrogenase (3-oxodecanoyl-CoA), peroxisomal, EC 1.1.1.211, 1.1.1.35
   3-Oxodecanoyl-CoA + H+ + Nicotinamide adenine dinucleotide - reduced ⇌ (S)-3-Hydroxydecanoyl-CoA + Nicotinamide adenine dinucleotide  (peroxisome)

22. _3-hydroxyacyl-CoA dehydratase (3-hydroxydecanoyl-CoA), peroxisomal, EC 4.2.1.17, 4.2.1.74
   (S)-3-Hydroxydecanoyl-CoA ⇌ trans-Dec-2-enoyl-CoA + H2O  (peroxisome)

23. Fatty acid oxidation
   8 Coenzyme A + 8 H2O + 8 Nicotinamide adenine dinucleotide + Nicotinamide adenine dinucleotide phosphate - reduced + 8 O2 + Octadecenoyl-CoA (n-C18:1CoA) → 9 Acetyl-CoA + 7 H+ + 8 Hydrogen peroxide + 8 Nicotinamide adenine dinucleotide - reduced + Nicotinamide adenine dinucleotide phosphate  (peroxisome)

24. Fatty acid oxidation
   6 Coenzyme A + 6 H2O + 6 Nicotinamide adenine dinucleotide + 5 O2 + Tetradecenoyl-CoA (n-C14:1CoA) → 7 Acetyl-CoA + 6 H+ + 5 Hydrogen peroxide + 6 Nicotinamide adenine dinucleotide - reduced  (peroxisome)

25. acyl-CpA oxidase (tetradecanoyl-CoA), peroxisomal
   O2 + Tetradecanoyl-CoA (n-C14:0CoA) → Hydrogen peroxide + trans-Tetradec-2-enoyl-CoA  (peroxisome)

26. acyl-CoA oxidase (decanoyl-CoA), peroxisomal
   Decanoyl-CoA (n-C10:0CoA) + O2 → trans-Dec-2-enoyl-CoA + Hydrogen peroxide  (peroxisome)

Subsystem: Fatty Acid Degradation